De Novo Triacylglycerol Biosynthesis TG(20:1(11Z)/18:4(6Z,9Z,12Z,15Z)/20:5(5Z,8Z,11Z,14Z,17Z)) (SMP0171847)

Organism: Rattus norvegicus
Category: Metabolite Pathway / Metabolic
Propagated by homology from SMP0022927

Reactions among these elements
1. Dihydroxyacetone phosphate + NADH => Glycerol 3-phosphate + NAD; enzyme: Glycerol-3-phosphate dehydrogenase [NAD(+)], cytoplasmic
2. Gondoyl-CoA + Glycerol 3-phosphate => Coenzyme A + LysoPA(20:1(11Z)/0:0); enzyme: Glycerol-3-phosphate acyltransferase (Gpat2)
3. LysoPA(20:1(11Z)/0:0) + Stearidonoyl-CoA => Coenzyme A + PA(20:1(11Z)/18:4(6Z,9Z,12Z,15Z)); enzyme: 1-Acyl-sn-glycerol-3-phosphate acyltransferase
4. PA(20:1(11Z)/18:4(6Z,9Z,12Z,15Z)) + Water => DG(20:1(11Z)/18:4(6Z,9Z,12Z,15Z)/0:0) + Phosphate; enzyme: Phosphatidate phosphatase
5. DG(20:1(11Z)/18:4(6Z,9Z,12Z,15Z)/0:0) + Eicosapentaenoyl-CoA => TG(20:1(11Z)/18:4(6Z,9Z,12Z,15Z)/20:5(5Z,8Z,11Z,14Z,17Z)) + Coenzyme A; enzyme: Diacylglycerol O-acyltransferase

Proteins
Glycerol-3-phosphate dehydrogenase [NAD(+)], cytoplasmic (Gpd1, Q5I0F4)

Metabolites
Coenzyme A; DG(20:1(11Z)/18:4(6Z,9Z,12Z,15Z)/0:0); Dihydroxyacetone phosphate; Eicosapentaenoyl-CoA; Glycerol 3-phosphate; Gondoyl-CoA; Hydrogen Ion; LysoPA(20:1(11Z)/0:0); NAD; NADH; PA(20:1(11Z)/18:4(6Z,9Z,12Z,15Z)); Phosphate; Stearidonoyl-CoA; TG(20:1(11Z)/18:4(6Z,9Z,12Z,15Z)/20:5(5Z,8Z,11Z,14Z,17Z)); Water

Description
A triglyceride (TG, triacylglycerol, TAG, or triacylglyceride) is an ester derived from glycerol and three fatty acids. Triglycerides are the main constituents of body fat in humans and other animals, as well as vegetable fat. They are also present in the blood to enable the bidirectional transference of adipose fat and blood glucose from the liver, and are a major component of human skin oils. (Wikipedia) De novo biosynthesis of triglycerides is also known as the phosphatidic acid pathway, and it is mainly associated with the liver and adipose tissue. All membrane-localized enzymes are coloured dark green in the image. First, dihydroxyacetone phosphate (or glycerone phosphate) from glycolysis is used by the cytosolic enzyme glycerol-3-phosphate dehydrogenase [NAD(+)] to synthesize sn-glycerol 3-phosphate. Second, the mitochondrial outer membrane enzyme glycerol-3-phosphate acyltransferase esterifies an acyl-group to the sn-1 position of sn-glycerol 3-phosphate to form 1-acyl-sn-glycerol 3-phosphate (lysophosphatidic acid or LPA). The next three steps are localized to the endoplasmic reticulum membrane. The enzyme 1-acyl-sn-glycerol-3-phosphate acyltransferase converts LPA into phosphatidic acid (1,2-diacyl-sn-glycerol 3-phosphate) by esterifying an acyl-group to the sn-2 position of the glycerol backbone. Next, magnesium-dependent phosphatidate phosphatase catalyzes the conversion of phosphatidic acid into diacylglycerol. Last, the enzyme diacylglycerol O-acyltransferase synthesizes triacylglycerol from diacylglycerol and a fatty acyl-CoA.

References
PMID 15057822, PMID 22673903